# Biosynthesis of amino acids - Leifsonia sp. ZF2019
KEGG pathway leiz01230
Organism: Leifsonia sp. ZF2019 (Prokaryotes > Bacteria > Actinomycetota > Leifsonia)
Projected from a reference pathway through KEGG orthologs, so not all of it need apply to this organism.
Only part of this genome's gene assignments is listed here.
Class: Pathway map

Valine/isoleucine biosynthesis, pyruvate => valine / 2-oxobutanoate => isoleucine (module M00019, complete in this genome):
(1) Pyruvate => (S)-2-Acetolactate. (S)-2-Acetolactate + CO2 <=> 2 Pyruvate (R00226, EC 2.2.1.6). Catalysed by acetolactate synthase I/II/III large subunit: IT072_08545; acetolactate synthase I/III small subunit: ilvN (IT072_08550).
(2) (S)-2-Acetolactate <=> 3-Hydroxy-3-methyl-2-oxobutanoic acid (R05071, EC 1.1.1.86). Catalysed by ketol-acid reductoisomerase: ilvC (IT072_08555).
(3) 3-Hydroxy-3-methyl-2-oxobutanoic acid => (R)-2,3-Dihydroxy-3-methylbutanoate. (R)-2,3-Dihydroxy-3-methylbutanoate + NADP+ <=> 3-Hydroxy-3-methyl-2-oxobutanoic acid + NADPH + H+ (R04440, EC 1.1.1.86). Catalysed by ketol-acid reductoisomerase: ilvC.
Alternative to steps 2-3: (S)-2-Acetolactate => (R)-2,3-Dihydroxy-3-methylbutanoate. (R)-2,3-Dihydroxy-3-methylbutanoate + NADP+ <=> (S)-2-Acetolactate + NADPH + H+ (R04439, EC 1.1.1.86). Catalysed by ketol-acid reductoisomerase: ilvC.
(4) (R)-2,3-Dihydroxy-3-methylbutanoate => 3-Methyl-2-oxobutanoic acid. (R)-2,3-Dihydroxy-3-methylbutanoate <=> 3-Methyl-2-oxobutanoic acid + H2O (R04441, EC 4.2.1.9). Catalysed by dihydroxy-acid dehydratase: ilvD (IT072_08540), ilvD (IT072_18220).
(5) 3-Methyl-2-oxobutanoic acid <=> L-Valine. Reaction R01214.
(6) New starting compound: 2-Oxobutanoate => (S)-2-Aceto-2-hydroxybutanoate. Pyruvate + 2-Oxobutanoate <=> (S)-2-Aceto-2-hydroxybutanoate + CO2 (R08648, EC 2.2.1.6). Catalysed by acetolactate synthase I/II/III large subunit: IT072_08545; acetolactate synthase I/III small subunit: ilvN.
(7) (S)-2-Aceto-2-hydroxybutanoate <=> (R)-3-Hydroxy-3-methyl-2-oxopentanoate (R05069, EC 1.1.1.86). Catalysed by ketol-acid reductoisomerase: ilvC.
(8) (R)-3-Hydroxy-3-methyl-2-oxopentanoate => (R)-2,3-Dihydroxy-3-methylpentanoate. (R)-2,3-Dihydroxy-3-methylpentanoate + NADP+ <=> (R)-3-Hydroxy-3-methyl-2-oxopentanoate + NADPH + H+ (R05068, EC 1.1.1.86). Catalysed by ketol-acid reductoisomerase: ilvC.
(9) (R)-2,3-Dihydroxy-3-methylpentanoate => (S)-3-Methyl-2-oxopentanoic acid. (R)-2,3-Dihydroxy-3-methylpentanoate <=> (S)-3-Methyl-2-oxopentanoic acid + H2O (R05070, EC 4.2.1.9). Catalysed by dihydroxy-acid dehydratase: ilvD.
(10) (S)-3-Methyl-2-oxopentanoic acid <=> L-Isoleucine. Reaction R02199.

Histidine biosynthesis, PRPP => histidine (module M00026, complete in this genome):
(1) 5-Phospho-alpha-D-ribose 1-diphosphate => 1-(5-Phospho-D-ribosyl)-ATP. Reaction R01071.
(2) 1-(5-Phospho-D-ribosyl)-ATP => Phosphoribosyl-AMP. 1-(5-Phospho-D-ribosyl)-ATP + H2O <=> Phosphoribosyl-AMP + Diphosphate (R04035, EC 3.6.1.31). Catalysed by phosphoribosyl-ATP pyrophosphohydrolase: IT072_11570.
(3) Phosphoribosyl-AMP => 5-(5-Phospho-D-ribosylaminoformimino)-1-(5-phosphoribosyl)-imidazole-4-carboxamide. Phosphoribosyl-AMP + H2O <=> 5-(5-Phospho-D-ribosylaminoformimino)-1-(5-phosphoribosyl)-imidazole-4-carboxamide (R04037, EC 3.5.4.19). Catalysed by phosphoribosyl-AMP cyclohydrolase: hisI (IT072_11555).
(4) 5-(5-Phospho-D-ribosylaminoformimino)-1-(5-phosphoribosyl)-imidazole-4-carboxamide <=> N-(5'-Phospho-D-1'-ribulosylformimino)-5-amino-1-(5''-phospho-D-ribosyl)-4-imidazolecarboxamide (R04640, EC 5.3.1.16). Catalysed by phosphoribosyl isomerase A: priA (IT072_12785).
(5) N-(5'-Phospho-D-1'-ribulosylformimino)-5-amino-1-(5''-phospho-D-ribosyl)-4-imidazolecarboxamide => D-erythro-1-(Imidazol-4-yl)glycerol 3-phosphate. N-(5'-Phospho-D-1'-ribulosylformimino)-5-amino-1-(5''-phospho-D-ribosyl)-4-imidazolecarboxamide + L-Glutamine <=> D-erythro-1-(Imidazol-4-yl)glycerol 3-phosphate + 1-(5'-Phosphoribosyl)-5-amino-4-imidazolecarboxamide + L-Glutamate (R04558, EC 4.3.2.10). Catalysed by imidazole glycerol-phosphate synthase subunit HisF: hisF (IT072_11560); imidazole glycerol-phosphate synthase subunit HisH: hisH (IT072_12790).
(6) D-erythro-1-(Imidazol-4-yl)glycerol 3-phosphate => 3-(Imidazol-4-yl)-2-oxopropyl phosphate. D-erythro-1-(Imidazol-4-yl)glycerol 3-phosphate <=> 3-(Imidazol-4-yl)-2-oxopropyl phosphate + H2O (R03457, EC 4.2.1.19). Catalysed by imidazoleglycerol-phosphate dehydratase: hisB (IT072_12795).
(7) 3-(Imidazol-4-yl)-2-oxopropyl phosphate => L-Histidinol phosphate. Reaction R03243.
(8) L-Histidinol phosphate => L-Histidinol. L-Histidinol phosphate + H2O <=> L-Histidinol + Orthophosphate (R03013, EC 3.1.3.15). Catalysed by histidinol-phosphatase: hisN (IT072_08445).
(9) L-Histidinol => L-Histidinal. L-Histidinol + NAD+ <=> L-Histidinal + NADH + H+ (R03012, EC 1.1.1.23). Catalysed by histidinol dehydrogenase: hisD (IT072_12360).
(10) L-Histidinal => L-Histidine. L-Histidinal + H2O + NAD+ <=> L-Histidine + NADH + H+ (R01163, EC 1.1.1.23). Catalysed by histidinol dehydrogenase: hisD.

Glycolysis, core module involving three-carbon compounds (module M00002, complete in this genome):
(1) Glycerone phosphate <=> D-Glyceraldehyde 3-phosphate. Reaction R01015.
(2) D-Glyceraldehyde 3-phosphate <=> 3-Phospho-D-glyceroyl phosphate. D-Glyceraldehyde 3-phosphate + Orthophosphate + NAD+ <=> 3-Phospho-D-glyceroyl phosphate + NADH + H+ (R01061, EC 1.2.1.12). Catalysed by glyceraldehyde 3-phosphate dehydrogenase (phosphorylating): gap (IT072_11330), gap (IT072_17880).
(3) 3-Phospho-D-glyceroyl phosphate <=> 3-Phospho-D-glycerate. ATP + 3-Phospho-D-glycerate <=> ADP + 3-Phospho-D-glyceroyl phosphate (R01512, EC 2.7.2.3). Catalysed by phosphoglycerate kinase: IT072_11325.
(4) 3-Phospho-D-glycerate <=> 2-Phospho-D-glycerate. Reaction R01518.
(5) 2-Phospho-D-glycerate <=> Phosphoenolpyruvate. 2-Phospho-D-glycerate <=> Phosphoenolpyruvate + H2O (R00658, EC 4.2.1.11). Catalysed by enolase 1/2/3: eno (IT072_14025).
(6) Phosphoenolpyruvate => Pyruvate. ATP + Pyruvate <=> ADP + Phosphoenolpyruvate (R00200, EC 2.7.1.40). Catalysed by pyruvate kinase: pyk (IT072_11505).

Ornithine biosynthesis, glutamate => ornithine (module M00028, complete in this genome):
(1) L-Glutamate => N-Acetyl-L-glutamate. Acetyl-CoA + L-Glutamate <=> CoA + N-Acetyl-L-glutamate (R00259, EC 2.3.1.1). Catalysed by glutamate N-acetyltransferase / amino-acid N-acetyltransferase: argJ (IT072_06420); N-acetylglutamate synthase: IT072_18480.
(2) N-Acetyl-L-glutamate => N-Acetyl-L-glutamate 5-phosphate. ATP + N-Acetyl-L-glutamate <=> ADP + N-Acetyl-L-glutamate 5-phosphate (R02649, EC 2.7.2.8). Catalysed by acetylglutamate kinase: argB (IT072_06425).
(3) N-Acetyl-L-glutamate 5-phosphate => N-Acetyl-L-glutamate 5-semialdehyde. Reaction R03443.
(4) N-Acetyl-L-glutamate 5-semialdehyde => N-Acetylornithine. Reaction R02283.
(5) N-Acetylornithine => L-Ornithine. N-Acetylornithine + L-Glutamate <=> L-Ornithine + N-Acetyl-L-glutamate (R02282, EC 2.3.1.35). Catalysed by glutamate N-acetyltransferase / amino-acid N-acetyltransferase: argJ.

Pentose phosphate pathway, non-oxidative phase, fructose-6P => ribose-5P (module M00007, complete in this genome):
(1) D-Fructose 6-phosphate + D-Glyceraldehyde 3-phosphate <=> D-Erythrose 4-phosphate + D-Xylulose 5-phosphate. Reaction R01067.
(2) D-Erythrose 4-phosphate + D-Fructose 6-phosphate <=> Sedoheptulose 7-phosphate + D-Glyceraldehyde 3-phosphate. Sedoheptulose 7-phosphate + D-Glyceraldehyde 3-phosphate <=> D-Erythrose 4-phosphate + D-Fructose 6-phosphate (R08575, EC 2.2.1.2). Catalysed by transaldolase: tal (IT072_11285).
(3) Sedoheptulose 7-phosphate + D-Glyceraldehyde 3-phosphate <=> D-Ribose 5-phosphate + D-Xylulose 5-phosphate. Reaction R01641.
(4) D-Xylulose 5-phosphate <=> D-Ribulose 5-phosphate. D-Ribulose 5-phosphate <=> D-Xylulose 5-phosphate (R01529, EC 5.1.3.1). Catalysed by ribulose-phosphate 3-epimerase: rpe (IT072_11575).
(5) D-Ribulose 5-phosphate <=> D-Ribose 5-phosphate. D-Ribose 5-phosphate <=> D-Ribulose 5-phosphate (R01056, EC 5.3.1.6). Catalysed by ribose 5-phosphate isomerase B: IT072_09725.

Arginine biosynthesis, ornithine => arginine (module M00844, complete in this genome):
(1) Carbamoyl phosphate + L-Ornithine => L-Citrulline. Carbamoyl phosphate + L-Ornithine <=> Orthophosphate + L-Citrulline (R01398, EC 2.1.3.3). Catalysed by ornithine carbamoyltransferase: argF (IT072_06435).
(2) L-Citrulline + L-Aspartate => N-(L-Arginino)succinate. ATP + L-Citrulline + L-Aspartate <=> AMP + Diphosphate + N-(L-Arginino)succinate (R01954, EC 6.3.4.5). Catalysed by argininosuccinate synthase: argG (IT072_17815).
(3) N-(L-Arginino)succinate => L-Arginine + Fumarate. N-(L-Arginino)succinate <=> Fumarate + L-Arginine (R01086, EC 4.3.2.1). Catalysed by argininosuccinate lyase: argH (IT072_06440).

Cysteine biosynthesis, serine => cysteine (module M00021, complete in this genome):
(1) L-Serine => O-Acetyl-L-serine. L-Serine + Acetyl-CoA <=> O-Acetyl-L-serine + CoA (R00586, EC 2.3.1.30). Catalysed by serine O-acetyltransferase: cysE (IT072_07420).
(2) O-Acetyl-L-serine + Hydrogen sulfide => L-Cysteine. O-Acetyl-L-serine + Hydrogen sulfide <=> L-Cysteine + Acetate (R00897, EC 2.5.1.47). Catalysed by cysteine synthase: cysK (IT072_07425).

Citrate cycle, first carbon oxidation, oxaloacetate => 2-oxoglutarate (module M00010, complete in this genome):
(1) Oxaloacetate + Acetyl-CoA => Citrate. Citrate + CoA <=> Acetyl-CoA + H2O + Oxaloacetate (R00351, EC 2.3.3.1, 2.3.3.5). Catalysed by citrate synthase: IT072_13020; 2-methylcitrate synthase: IT072_00875.
(2) Citrate => Isocitrate. Citrate <=> cis-Aconitate + H2O (R01325, EC 4.2.1.3). Catalysed by aconitate hydratase A / 2-methylisocitrate dehydratase: acnA (IT072_11995). Then: Isocitrate <=> cis-Aconitate + H2O (R01900, EC 4.2.1.3). Catalysed by aconitate hydratase A / 2-methylisocitrate dehydratase: acnA. Alternatively: Citrate <=> Isocitrate (R01324, EC 4.2.1.3). Catalysed by aconitate hydratase A / 2-methylisocitrate dehydratase: acnA.
(3) Isocitrate => 2-Oxoglutarate. Reaction R01899 then R00268 or R00267 or R00709.

Serine biosynthesis, glycerate-3P => serine (module M00020, partly present):
(1) 3-Phospho-D-glycerate <=> 3-Phosphonooxypyruvate. Reaction R01513.
(2) 3-Phosphonooxypyruvate <=> O-Phospho-L-serine. O-Phospho-L-serine + 2-Oxoglutarate <=> 3-Phosphonooxypyruvate + L-Glutamate (R04173, EC 2.6.1.52). Catalysed by phosphoserine aminotransferase: IT072_14900.
(3) O-Phospho-L-serine => L-Serine. O-Phospho-L-serine + H2O <=> L-Serine + Orthophosphate (R00582, EC 3.1.3.3). Catalysed by phosphoserine phosphatase: serB (IT072_11210).

Further reactions:
meso-2,6-Diaminoheptanedioate => L-Lysine. meso-2,6-Diaminoheptanedioate <=> L-Lysine + CO2 (R00451, EC 4.1.1.20). Catalysed by diaminopimelate decarboxylase: lysA (IT072_01795), lysA (IT072_07390).
2,3,4,5-Tetrahydrodipicolinate => N-Succinyl-2-L-amino-6-oxoheptanedioate. Succinyl-CoA + 2,3,4,5-Tetrahydrodipicolinate + H2O <=> CoA + N-Succinyl-2-L-amino-6-oxoheptanedioate (R04365, EC 2.3.1.117). Catalysed by 2,3,4,5-tetrahydropyridine-2,6-dicarboxylate N-succinyltransferase: dapD (IT072_08015).
L-Homoserine => O-Succinyl-L-homoserine. Succinyl-CoA + L-Homoserine <=> CoA + O-Succinyl-L-homoserine (R01777, EC 2.3.1.46). Catalysed by homoserine O-acetyltransferase/O-succinyltransferase: IT072_06295.
O-Succinyl-L-homoserine => L-Cystathionine. O-Succinyl-L-homoserine + L-Cysteine <=> L-Cystathionine + Succinate (R03260, EC 2.5.1.48). Catalysed by cystathionine gamma-synthase: IT072_04675.
L-Homocysteine => L-Methionine. 5-Methyltetrahydropteroyltri-L-glutamate + L-Homocysteine <=> Tetrahydropteroyltri-L-glutamate + L-Methionine (R04405, EC 2.1.1.14). Catalysed by 5-methyltetrahydropteroyltriglutamate--homocysteine methyltransferase: metE (IT072_12820).
Phosphoenolpyruvate + D-Erythrose 4-phosphate => 2-Dehydro-3-deoxy-D-arabino-heptonate 7-phosphate. Phosphoenolpyruvate + D-Erythrose 4-phosphate + H2O <=> 2-Dehydro-3-deoxy-D-arabino-heptonate 7-phosphate + Orthophosphate (R01826, EC 2.5.1.54). Catalysed by 3-deoxy-7-phosphoheptulonate synthase: IT072_12500.
Shikimate 3-phosphate => 5-O-(1-Carboxyvinyl)-3-phosphoshikimate. Phosphoenolpyruvate + Shikimate 3-phosphate <=> Orthophosphate + 5-O-(1-Carboxyvinyl)-3-phosphoshikimate (R03460, EC 2.5.1.19). Catalysed by 3-phosphoshikimate 1-carboxyvinyltransferase: aroA (IT072_06190).
5-O-(1-Carboxyvinyl)-3-phosphoshikimate => Chorismate. 5-O-(1-Carboxyvinyl)-3-phosphoshikimate <=> Chorismate + Orthophosphate (R01714, EC 4.2.3.5). Catalysed by chorismate synthase: aroC (IT072_11680).
N-(5-Phospho-D-ribosyl)anthranilate <=> 1-(2-Carboxyphenylamino)-1-deoxy-D-ribulose 5-phosphate (R03509, EC 5.3.1.24). Catalysed by phosphoribosyl isomerase A: priA.
1-(2-Carboxyphenylamino)-1-deoxy-D-ribulose 5-phosphate => Indoleglycerol phosphate. 1-(2-Carboxyphenylamino)-1-deoxy-D-ribulose 5-phosphate <=> Indoleglycerol phosphate + CO2 + H2O (R03508, EC 4.1.1.48). Catalysed by indole-3-glycerol phosphate synthase: trpC (IT072_11535).
Indoleglycerol phosphate => L-Tryptophan. L-Serine + Indoleglycerol phosphate <=> L-Tryptophan + D-Glyceraldehyde 3-phosphate + H2O (R02722, EC 4.2.1.20). Catalysed by tryptophan synthase alpha chain: IT072_11525.
L-Glutamate => L-Glutamyl 5-phosphate. ATP + L-Glutamate <=> ADP + L-Glutamyl 5-phosphate (R00239, EC 2.7.2.11). Catalysed by glutamate 5-kinase: proB (IT072_09945).
(R)-2-Methylmalate => 2-Methylmaleate. (R)-2-Methylmalate <=> 2-Methylmaleate + H2O (R03896, EC 4.2.1.35). Catalysed by 3-isopropylmalate/(R)-2-methylmalate dehydratase large subunit: leuC (IT072_09000), leuC (IT072_18060); 3-isopropylmalate/(R)-2-methylmalate dehydratase small subunit: leuD (IT072_09005), leuD (IT072_18055).
2-Methylmaleate => D-erythro-3-Methylmalate. 2-Methylmaleate + H2O <=> D-erythro-3-Methylmalate (R03898, EC 4.2.1.35). Catalysed by 3-isopropylmalate/(R)-2-methylmalate dehydratase large subunit: leuC; 3-isopropylmalate/(R)-2-methylmalate dehydratase small subunit: leuD.
Prephenate => Phenylpyruvate. Prephenate <=> Phenylpyruvate + H2O + CO2 (R01373, EC 4.2.1.51). Catalysed by prephenate dehydratase: pheA (IT072_01420).
L-Arogenate => L-Phenylalanine. L-Arogenate <=> L-Phenylalanine + H2O + CO2 (R00691, EC 4.2.1.51). Catalysed by prephenate dehydratase: pheA.
L-Serine + L-Homocysteine => L-Cystathionine. L-Serine + L-Homocysteine <=> L-Cystathionine + H2O (R01290, EC 4.2.1.22). Catalysed by cystathionine beta-synthase: IT072_14520.
alpha-Isopropylmalate => (2R,3S)-3-Isopropylmalate. (2R,3S)-3-Isopropylmalate <=> alpha-Isopropylmalate (R10170, EC 4.2.1.33). Catalysed by 3-isopropylmalate/(R)-2-methylmalate dehydratase large subunit: leuC; 3-isopropylmalate/(R)-2-methylmalate dehydratase small subunit: leuD.
L-Aspartate => L-Asparagine. ATP + L-Aspartate + L-Glutamine + H2O <=> AMP + Diphosphate + L-Asparagine + L-Glutamate (R00578, EC 6.3.5.4). Catalysed by asparagine synthase (glutamine-hydrolysing): asnB (IT072_17385).
L-Glutamate => L-Glutamine. ATP + L-Glutamate + Ammonia <=> ADP + Orthophosphate + L-Glutamine (R00253, EC 6.3.1.2). Catalysed by glutamine synthetase: glnA (IT072_12130), glnA (IT072_12150).
L-Glutamine => L-Glutamate. 2 L-Glutamate + NADP+ <=> L-Glutamine + 2-Oxoglutarate + NADPH + H+ (R00114, EC 1.4.1.13). Catalysed by glutamate synthase (NADPH) large chain: gltB (IT072_11515).
L-Serine => Pyruvate. L-Serine <=> Pyruvate + Ammonia (R00220, EC 4.3.1.17). Catalysed by L-serine dehydratase: IT072_14345.
O-Phospho-L-serine => L-Cysteine. O-Phospho-L-serine + Hydrogen sulfide <=> L-Cysteine + Orthophosphate (R07274, EC 2.5.1.47). Catalysed by cysteine synthase: cysK.
L-Histidinol => L-Histidine. L-Histidinol + 2 NAD+ + H2O <=> L-Histidine + 2 NADH + 2 H+ (R01158, EC 1.1.1.23). Catalysed by histidinol dehydrogenase: hisD.

Modules complete in this genome:
Valine/isoleucine biosynthesis, pyruvate => valine / 2-oxobutanoate => isoleucine (M00019)
Cysteine biosynthesis, serine => cysteine (M00021)
Shikimate pathway, phosphoenolpyruvate + erythrose-4P => chorismate (M00022)
Histidine biosynthesis, PRPP => histidine (M00026)
Ornithine biosynthesis, glutamate => ornithine (M00028)
Citrate cycle, first carbon oxidation, oxaloacetate => 2-oxoglutarate (M00010)
Glycolysis, core module involving three-carbon compounds (M00002)
Pentose phosphate pathway, non-oxidative phase, fructose-6P => ribose-5P (M00007)
Proline biosynthesis, glutamate => proline (M00015)
Lysine biosynthesis, succinyl-DAP pathway, aspartate => lysine (M00016)
Isoleucine biosynthesis, threonine => 2-oxobutanoate => isoleucine (M00570)
Leucine biosynthesis, 2-oxoisovalerate => 2-oxoisocaproate (M00432)
Arginine biosynthesis, ornithine => arginine (M00844)
